Gut microbiome atlas model msp_0878: Reactions with no subsystem (part 1 of 2)
Organism: Bifidobacterium gallinarum == saeculare  (metagenomic species pangenome msp_0878)
376 reactions.

- NADH + H+ + CoA-disulfide -> NAD + 2 CoA in the cytosol. CoA:NAD+ oxidoreductase (EC 1.8.1.14), no gene assigned.
- Phosphate + PPi -> H2O + Triphosphate in the cytosol. Triphosphate phosphohydrolase (EC 3.6.1.25, 3.6.1.1), no gene assigned.
- ADP + H+ + Triphosphate -> ATP + PPi in the cytosol. ATP:polyphosphate phosphotransferase (EC 2.7.4.1), no gene assigned.
- AMP + H+ + Triphosphate <-> ADP + PPi in the cytosol. adenylate kinase (Inorganic triphosphate) (EC 2.7.4.3), no gene assigned.
- H2O + Adenosine 3-5-bisphosphate -> Phosphate + AMP + H+ in the cytosol. Adenosine 3',5'-bisphosphate 3'(2')-phosphohydrolase (EC 3.1.3.7), no gene assigned.
- H2O + D-Fructose 2,6-bisphosphate -> Phosphate + H+ + D-fructose-6-phosphate in the cytosol. D-Fructose-2,6-bisphosphate 2-phosphohydrolase (EC 3.1.3.46), no gene assigned.
- D-glucose-6-phosphate <-> D-fructose-6-phosphate in the cytosol. D-Glucose-6-phosphate ketol-isomerase (EC 5.3.1.9), no gene assigned.
- NADP + trans-1,2-Dihydrobenzene-1,2-diol -> NADPH + H+ + Catechol in the cytosol. trans-1,2-dihydrobenzene-1,2-diol:NADP+ oxidoreductase (EC 1.3.1.20), no gene assigned.
- H2O + cellobiose 6-phoshate -> D-Glucose + D-glucose-6-phosphate in the cytosol. 6-Phospho-beta-D-glucosyl-(1,4)-D-gluxose glucohydrolase (EC 3.2.1.86), no gene assigned.
- D-Glucose <-> D-Fructose in the cytosol. xylose isomerase (EC 5.3.1.5), no gene assigned.
- ATP + D-Fructose -> ADP + D-fructose-6-phosphate in the cytosol. ATP:D-fructose 6-phosphotransferase (EC 2.7.1.1, 2.7.1.4), no gene assigned.
- Maltose + Maltohexaose <-> D-Glucose + Maltoheptaose in the cytosol. Amylomaltase (maltohexaose) (EC 2.4.1.25), no gene assigned.
- Acetyl-CoA + D-Glucose -> CoA + 6-Acetyl-D-glucose in the cytosol. D-glucose O-acetyltransferase (EC 2.3.1.79), no gene assigned.
- ATP + D-Glucose -> ADP + beta-D-Glucose 6-phosphate in the cytosol. Glucokinase (EC 2.7.1.2), no gene assigned.
- H2O + alpha-Methyl-D-glucoside <-> D-Glucose + Methanol in the cytosol. beta-glucosidase (methyl-alpha-D-glucoside) (EC 3.2.1.21), no gene assigned.
- H2O + beta-Methylglucoside <-> D-Glucose + Methanol in the cytosol. beta-glucosidase (EC 3.2.1.21), no gene assigned.
- H2O + Protein glutamate methyl ester <-> H+ + Methanol + Protein glutamate in the cytosol. Protein-L-glutamate-O4-methyl-ester acylhydrolase (EC 3.1.1.61), no gene assigned.
- S-Adenosyl-L-methionine + Protein glutamate -> S-Adenosyl-homocysteine + Protein glutamate methyl ester in the cytosol. S-Adenosyl-L-methionine:protein-L-glutamate O-methyltransferase (EC 2.1.1.80), no gene assigned.
- 2 S-Adenosyl-L-methionine + UroporphyrinogenIII <-> 2 S-Adenosyl-homocysteine + 4 H+ + Sirohydrochlorin in the cytosol. uroporphyrinogen methyltransferase (EC 2.1.1.107), no gene assigned.
- Fe2+ + Sirohydrochlorin <-> 2 H+ + Siroheme in the cytosol. sirohydrochlorin ferrochelatase, no gene assigned.
- 54.613 H2O + 59.98 ATP + 0.001787 NAD + 4.5e-05 NADH + 0.000335 NADPH + 0.000112 NADP + 0.000168 CoA + 0.01128 NH3 + 0.000223 FAD + 0.000223 Pyridoxal phosphate + 0.000223 S-Adenosyl-L-methionine + 0.000279 Acetyl-CoA + 0.2557 L-Glutamate + 0.000223 Heme + 0.003008 Mn2+ + 0.5953 Glycine + 0.003008 Zn2+ + 0.4991 L-Alanine + 0.2091 GTP + 0.3334 L-Lysine + 0.2342 L-Aspartate + 0.000223 GSH + 0.00376 Sulfate + 0.2874 L-Arginine + 0.1298 CTP + 0.2557 L-Glutamine + 0.2097 L-Serine + 0.000223 TPP + 0.003008 Cu2+ + 0.1493 L-Methionine + 0.1401 UTP + 0.004512 Ca2+ + 0.05523 L-Tryptophan + 0.18 L-Phenylalanine + 0.134 L-Tyrosine + 3.1e-05 Malonyl-CoA + 9.8e-05 Succinyl-CoA + 0.08899 L-Cysteine + 0.000223 Tetrahydrofolate + 0.004512 Cl- + 0.4378 L-Leucine + 0.02481 dATP + 0.03327 Putrescine + 0.0921 L-Histidine + 0.000223 5-10-Methylenetetrahydrofolate + 0.2148 L-Proline + 0.2342 L-Asparagine + 0.003008 Co2+ + 0.4119 L-Valine + 0.2465 L-Threonine + 0.000223 10-Formyltetrahydrofolate + 0.000223 Chorismate + 0.000223 Riboflavin + 0.02561 dGTP + 0.007519 Mg + 0.006744 Spermidine + 0.2823 L-Isoleucine + 0.000223 5-Methyltetrahydrofolate + 0.02561 dCTP + 0.02481 TTP + 0.000223 Siroheme + 5.5e-05 Bactoprenyl diphosphate + 0.006767 Fe2+ + 0.006767 fe3 + 0.001345 two linked disacharide tripeptide murein units (uncrosslinked, middle of chain) + 0.000605 two disacharide linked murein units, tripeptide crosslinked tetrapeptide (A2pm->D-ala) (middle of chain) + 0.005381 two linked disacharide tetrapeptide murein units (uncrosslinked, middle of chain) + 0.005448 two disacharide linked murein units, tetrapeptide corsslinked tetrapeptide (A2pm->D-ala) (middle of chain) + 0.000673 three disacharide linked murein units (tetrapeptide crosslinked tetrapeptide (A2pm->D-ala) & tetrapeptide corsslinked tetrapeptide (A2pm->D-ala)) (middle of chain) -> 59.81 ADP + 58.8062 Phosphate + 0.7498 PPi + 59.81 H+ + Biomass in the cytosol. Biomass_Bacteria, no gene assigned.
- Inositol 1-phosphate <-> D-glucose-6-phosphate in the cytosol. 1L-myo-Inositol-1-phosphate lyase (isomerizing) (EC 5.5.1.4), no gene assigned.
- H2O + Glycerophosphodiester -> Alcohol + Glycerol-3-phosphate in the cytosol. Glycerophosphodiester glycerophosphohydrolase (EC 3.1.4.46), no gene assigned.
- H2O + Alcohol + R-S-S-R -> 2 RSH + ROOH in the cytosol. thiol-containing-reductant:hydroperoxide oxidoreductase (EC 1.11.1.15), no gene assigned.
- 2 RSH + ROOH <-> H2O + ROH + R-S-S-R in the cytosol. thiol-containing-reductant:hydroperoxide oxidoreductase (EC 1.11.1.15), no gene assigned.
- Glycerol-3-phosphate + CDP-1,2-didodecanoylglycerol <-> CMP + Phosphatidylglycerophosphate didodecanoyl in the cytosol. Phosphatidylglycerol synthase (n-C12:0) (EC 2.7.8.5), no gene assigned.
- Glycerol-3-phosphate + CDP-1,2-ditetradecanoylglycerol <-> CMP + Phosphatidylglycerophosphate ditetradecanoyl in the cytosol. Phosphatidylglycerol synthase (n-C14:0) (EC 2.7.8.5), no gene assigned.
- Glycerol-3-phosphate + CDP-1,2-ditetradec-7-enoylglycerol <-> CMP + Phosphatidylglycerophosphate ditetradec-7-enoyl in the cytosol. Phosphatidylglycerol synthase (n-C14:1) (EC 2.7.8.5), no gene assigned.
- Glycerol-3-phosphate + CDP-1,2-dihexadecanoylglycerol -> CMP + Phosphatidylglycerophosphate dihexadecanoyl in the cytosol. Phosphatidylglycerol synthase (n-C16:0) (EC 2.7.8.5), no gene assigned.
- Glycerol-3-phosphate + CDP-1,2-dihexadec-9-enoylglycerol <-> CMP + Phosphatidylglycerophosphate dihexadec-9-enoyl in the cytosol. Phosphatidylglycerol synthase (n-C16:1) (EC 2.7.8.5), no gene assigned.
- Glycerol-3-phosphate + CDP-1,2-dioctadecanoylglycerol <-> CMP + Phosphatidylglycerophosphate dioctadecanoyl in the cytosol. Phosphatidylglycerol synthase (n-C18:0) (EC 2.7.8.5), no gene assigned.
- Glycerol-3-phosphate + CDP-1,2-dioctadec-11-enoylglycerol <-> CMP + Phosphatidylglycerophosphate dioctadec-11-enoyl in the cytosol. Phosphatidylglycerol synthase (n-C18:1) (EC 2.7.8.5), no gene assigned.
- Glycerol-3-phosphate + CDP-1,2-diisoheptadecanoylglycerol -> CMP + Diisoheptadecanoylphosphatidylglycerophosphate in the cytosol. isoheptadecanoyl-CDPdiacylglycerol:sn-glycerol-3-phosphate 3-phosphatidyltransferase (EC 2.7.8.5), no gene assigned.
- Glycerol-3-phosphate + CDP-1,2-dianteisoheptadecanoylglycerol -> CMP + Dianteisoheptadecanoylphosphatidylglycerophosphate in the cytosol. anteisoheptadecanoyl-CDPdiacylglycerol:sn-glycerol-3-phosphate 3-phosphatidyltransferase (EC 2.7.8.5), no gene assigned.
- Glycerol-3-phosphate + CDP-1,2-diisotetradecanoylglycerol -> CMP + Diisotetradecanoylphosphatidylglycerophosphate in the cytosol. isotetradecanoyl-CDPdiacylglycerol:sn-glycerol-3-phosphate 3-phosphatidyltransferase (EC 2.7.8.5), no gene assigned.
- Glycerol-3-phosphate + CDP-1,2-diisopentadecanoylglycerol -> CMP + Diisopentadecanoylphosphatidylglycerophosphate in the cytosol. isopentadecanoyl-CDPdiacylglycerol:sn-glycerol-3-phosphate 3-phosphatidyltransferase (EC 2.7.8.5), no gene assigned.
- Glycerol-3-phosphate + CDP-1,2-dianteisopentadecanoylglycerol -> CMP + Dianteisopentadecanoylphosphatidylglycerophosphate in the cytosol. anteisopentadecanoyl-CDPdiacylglycerol:sn-glycerol-3-phosphate 3-phosphatidyltransferase (EC 2.7.8.5), no gene assigned.
- Glycerol-3-phosphate + CDP-1,2-diisohexadecanoylglycerol -> CMP + Diisohexadecanoylphosphatidylglycerophosphate in the cytosol. isohexadecanoyl-CDPdiacylglycerol:sn-glycerol-3-phosphate 3-phosphatidyltransferase (EC 2.7.8.5), no gene assigned.
- H2O + Glycerone-phosphate -> Phosphate + H+ + Glycerone in the cytosol. Glycerone phosphate phosphohydrolase (alkaline optimum) (EC 3.1.3.1), no gene assigned.
- H2O + sn-glycero-3-Phospho-1-inositol -> Glycerol-3-phosphate + L-Inositol in the cytosol. sn-Glycero-3-phospho-1-inositol glycerophosphohydrolase (EC 3.1.4.44, 3.1.4.46), no gene assigned.
- 5-10-Methylenetetrahydrofolate + FADH2 <-> FAD + 5-Methyltetrahydrofolate in the cytosol. 5-Methyltetrahyfrofolate:(acceptor) oxidoreductase (EC 1.5.1.20, 1.7.99.5), no gene assigned.
- H2O + Arylsulfate -> Sulfate + H+ + Phenol in the cytosol. Phenol sulfate sulfohydrolase (EC 3.1.6.1), no gene assigned.
- H2O + S-Ribosylhomocysteine -> D-Ribose + Homocysteine in the cytosol. S-(5-deoxy-D-ribos-5-yl)-L-homocysteine homocysteine-lyase (EC 4.4.1.21), no gene assigned.
- H2O + Nebularine <-> D-Ribose + Purine in the cytosol. N-D-ribosylpurine ribohydrolase (EC 3.2.2.1), no gene assigned.
- H2O + Cystathionine <-> NH3 + Pyruvate + Homocysteine in the cytosol. Cystathionine L-homocysteine-lyase (deaminating) (EC 4.4.1.8), no gene assigned.
- TPP + ALCTT <-> Pyruvate + 2-Hydroxyethyl-ThPP in the cytosol. 2-Acetolactate pyruvate-lyase (carboxylating) (EC 2.2.1.6), no gene assigned.
- Pyruvate + H+ + Protein N-pros-phosphohistidine -> Phosphoenolpyruvate + Protein histidine in the cytosol. Phosphoenolpyruvate:protein-L-histidine N-pros-phosphotransferase (EC 2.7.3.9), no gene assigned.
- Phosphoenolpyruvate + CDP -> Pyruvate + CTP in the cytosol. CTP:pyruvate O2-phosphotransferase (EC 2.7.1.40), no gene assigned.
- Pyruvate + dCTP <-> Phosphoenolpyruvate + dCDP in the cytosol. rxn90004 (EC 2.7.1.40), no gene assigned.
- UDP + Phosphoenolpyruvate -> Pyruvate + UTP in the cytosol. UTP:pyruvate O2-phosphotransferase (EC 2.7.1.40), no gene assigned.
- Pyruvate + TTP <-> Phosphoenolpyruvate + dTDP in the cytosol. rxn90005 (EC 2.7.1.40), no gene assigned.
- Phosphoenolpyruvate + IDP -> Pyruvate + ITP in the cytosol. ITP:pyruvate O2-phosphotransferase (EC 2.7.1.40), no gene assigned.
- AMP + ITP <-> ADP + IDP in the cytosol. adentylate kinase (ITP) (EC 2.7.4.3), no gene assigned.
- UTP + N-Acetyl-D-glucosamine1-phosphate <-> PPi + UDP-N-acetyl-D-galactosamine in the cytosol. UDP-N-acetylglucosamine diphosphorylase (EC 2.7.7.23), no gene assigned.
- CTP + 1,2-didodecanoyl-sn-glycerol 3-phosphate <-> PPi + CDP-1,2-didodecanoylglycerol in the cytosol. CDP-diacylglycerol synthetase (n-C12:0) (EC 2.7.7.41), no gene assigned.
- CTP + 1,2-ditetradecanoyl-sn-glycerol 3-phosphate <-> PPi + CDP-1,2-ditetradecanoylglycerol in the cytosol. CDP-diacylglycerol synthetase (n-C14:0) (EC 2.7.7.41), no gene assigned.
- CTP + 1,2-ditetradec-7-enoyl-sn-glycerol 3-phosphate <-> PPi + CDP-1,2-ditetradec-7-enoylglycerol in the cytosol. CDP-diacylglycerol synthetase (n-C14:1) (EC 2.7.7.41), no gene assigned.
- CTP + 1,2-dihexadecanoyl-sn-glycerol 3-phosphate <-> PPi + CDP-1,2-dihexadecanoylglycerol in the cytosol. CDP-diacylglycerol synthetase (n-C16:0) (EC 2.7.7.41), no gene assigned.
- CTP + 1,2-dihexadec-9-enoyl-sn-glycerol 3-phosphate <-> PPi + CDP-1,2-dihexadec-9-enoylglycerol in the cytosol. CDP-diacylglycerol synthetase (n-C16:1) (EC 2.7.7.41), no gene assigned.
- CTP + 1,2-dioctadecanoyl-sn-glycerol 3-phosphate <-> PPi + CDP-1,2-dioctadecanoylglycerol in the cytosol. CDP-diacylglycerol synthetase (n-C18:0) (EC 2.7.7.41), no gene assigned.
- CTP + 1,2-dioctadec-11-enoyl-sn-glycerol 3-phosphate <-> PPi + CDP-1,2-dioctadec-11-enoylglycerol in the cytosol. CDP-diacylglycerol synthetase (n-C18:1) (EC 2.7.7.41), no gene assigned.
- CTP + flavodoxin (reduced) <-> H2O + dCTP + flavodoxin (oxidized) in the cytosol. ribonucleoside-triphosphate reductase (CTP) (flavodoxin), no gene assigned.
- NADPH + H+ + flavodoxin (oxidized) <-> NADP + flavodoxin (reduced) in the cytosol. flavodoxin reductase (NADPH) (EC 1.18.1.2), no gene assigned.
- ATP + flavodoxin (reduced) <-> H2O + dATP + flavodoxin (oxidized) in the cytosol. ribonucleoside-triphosphate reductase (ATP) (flavodoxin), no gene assigned.
- H+ + dATP + 3-Phosphoglycerate <-> dADP + 1,3-Bisphospho-D-glycerate in the cytosol. rxn90003 (EC 2.7.2.3), no gene assigned.
- H+ + 3-Phosphoglycerate + dGTP <-> 1,3-Bisphospho-D-glycerate + dGDP in the cytosol. rxn90002 (EC 2.7.2.3), no gene assigned.
- CTP + Mevalonic acid -> CDP + 5-phosphomevalonate in the cytosol. mevalonate kinase (ctp) (EC 2.7.1.36), no gene assigned.
- CTP + L-Cysteine + 4-phosphopantothenate -> Phosphate + H+ + CDP + (R)-4'-Phosphopantothenoyl-L-cysteine in the cytosol. phosphopantothenate-cysteine ligase (EC 6.3.2.5), no gene assigned.
- CTP + 1,2-diisoheptadecanoyl-sn-glycerol 3-phosphate <-> PPi + CDP-1,2-diisoheptadecanoylglycerol in the cytosol. isoheptadecanoyl-phosphatidate cytidylyltransferase (EC 2.7.7.41), no gene assigned.
- CTP + 1,2-dianteisoheptadecanoyl-sn-glycerol 3-phosphate <-> PPi + CDP-1,2-dianteisoheptadecanoylglycerol in the cytosol. anteisoheptadecanoyl-phosphatidate cytidylyltransferase (EC 2.7.7.41), no gene assigned.
- CTP + 1,2-diisotetradecanoyl-sn-glycerol 3-phosphate <-> PPi + CDP-1,2-diisotetradecanoylglycerol in the cytosol. isotetradecanoyl-phosphatidate cytidylyltransferase (EC 2.7.7.41), no gene assigned.
- CTP + 1,2-diisopentadecanoyl-sn-glycerol 3-phosphate <-> PPi + CDP-1,2-diisopentadecanoylglycerol in the cytosol. isopentadecanoyl-phosphatidate cytidylyltransferase (EC 2.7.7.41), no gene assigned.
- CTP + 1,2-dianteisopentadecanoyl-sn-glycerol 3-phosphate <-> PPi + CDP-1,2-dianteisopentadecanoylglycerol in the cytosol. anteisopentadecanoyl-phosphatidate cytidylyltransferase (EC 2.7.7.41), no gene assigned.
- CTP + 1,2-diisohexadecanoyl-sn-glycerol 3-phosphate <-> PPi + CDP-1,2-diisohexadecanoylglycerol in the cytosol. isohexadecanoyl-phosphatidate cytidylyltransferase (EC 2.7.7.41), no gene assigned.
- 2-Oxobutyrate + 2-Hydroxyethyl-ThPP -> TPP + 2-Aceto-2-hydroxybutanoate in the cytosol. (S)-2-Aceto-2-hydroxybutanoate pyruvate-lyase (carboxylating) (EC 2.2.1.6), no gene assigned.
- TPP + D-Xylulose5-phosphate <-> Glyceraldehyde3-phosphate + 2-(1,2-Dihydroxyethyl)-TPP in the cytosol. D-xylulose-5-phosphate:thiamin diphosphate (EC 2.2.1.1, 2.2.1.3), no gene assigned.
- TPP + Sedoheptulose7-phosphate <-> ribose-5-phosphate + 2-(1,2-Dihydroxyethyl)-TPP in the cytosol. D-Sedoheptulose-7-phosphate:thiamin diphosphate (EC 2.2.1.1), no gene assigned.
- L-Serine + Homocysteine -> H2O + Cystathionine in the cytosol. L-Serine hydro-lyase (adding homocysteine) (EC 4.2.1.22), no gene assigned.
- Succinate + Cystathionine <-> L-Cysteine + O-Succinyl-L-homoserine in the cytosol. O-Succinyl-L-homoserine succinate-lyase (adding cysteine) (EC 2.5.1.48, 4.2.99.9), no gene assigned.
- Glycine + H+ + L-Cysteine + D-Xylulose5-phosphate + O-Acetyl-L-homoserine -> 3 H2O + CO2 + NH3 + Pyruvate + Acetate + GABA + 4-Methyl-5--2-phosphoethyl-thiazole in the cytosol. thiazole phosphate synthesis (xylulose 5-phosphate), yeast-specific, no gene assigned.
- Acetate + Acyl-CoA <-> Acetyl-CoA + Alkanate in the cytosol. Acyl-CoA:acetate CoA-transferase (EC 2.8.3.8), no gene assigned.
- Acetyl-CoA + Maltose -> CoA + Acetyl-maltose in the cytosol. Acetyl-CoA:maltose O-acetyltransferase (EC 2.3.1.79), no gene assigned.
- Acetyl-CoA + Bekanamycin -> CoA + H+ + N6'-Acetylkanamycin-B in the cytosol. Acetyl-CoA:kanamycin-B N6'-acetyltransferase (EC 2.3.1.82), no gene assigned.
- Acetyl-CoA + beta-D-Galactoside -> CoA + 6-Acetyl-beta-D-galactoside in the cytosol. Acyl-CoA:beta-D-galactoside 6-acetyltransferase (EC 2.3.1.18), no gene assigned.
- Acetyl-CoA + Hexanoate <-> Acetate + Hexanoyl-CoA in the cytosol. Acetyl-CoA:hexanoate-CoA transferase (EC 2.8.3.8), no gene assigned.
- Acetyl-CoA + Spermidine -> CoA + H+ + N8-Acetylspermidine in the cytosol. Spermidine acetyltransferase (N8) (EC 2.3.1.57), no gene assigned.
- 2 Acetyl-CoA + Spermine -> 2 CoA + 2 H+ + N1,N12-Diacetylspermine in the cytosol. Spermidine acetyltransferase (spermine) (EC 2.3.1.57), no gene assigned.
- Acetyl-CoA + Phosphinothricin <-> CoA + N-Acetylphinothricin in the cytosol. acetyl-CoA:phosphinothricin N-acetyltransferase (EC 2.3.1.183), no gene assigned.
- Citrate <-> Isocitrate in the cytosol. citrate hydro-lyase (EC 4.2.1.3), no gene assigned.
- H2O + Lactose-6-phosphate -> Phosphate + H+ + LACT in the cytosol. Lactose 6-phosphate galactohydrolase (EC 3.2.1.23), no gene assigned.
- H2O + LACT -> D-Glucose + Galactose in the cytosol. Lactose galactohydrolase (EC 3.2.1.108, 3.2.1.23), no gene assigned.
- beta D-Galactose <-> Galactose in the cytosol. aldose-1-epimerase (EC 5.1.3.3), no gene assigned.
- NADH + H+ + 2-Butenoate -> NAD + Butyrate in the cytosol. butanoate:NAD+ delta2-oxidoreductase (EC 1.3.1.31), no gene assigned.
- NAD + Dihydrolipoamide <-> NADH + H+ + Lipoamide in the cytosol. Dihydrolipoamide:NAD+ oxidoreductase (EC 1.8.1.4), no gene assigned.
- H2O + Brachiose -> 2 D-Glucose in the cytosol. Isomaltose 6-alpha-D-glucanohydrolase (EC 3.2.1.10), no gene assigned.
- H2O + Pyrimidine 5'-nucleotide -> 3 H+ + ribose-5-phosphate + Pyrimidine in the cytosol. Pyrimidine-5'-nucleotide phosphoribo(deoxyribo)hydrolase (EC 3.2.2.10), no gene assigned.
- NADPH + H+ + 5-Dehydroshikimate -> NADP + Shikimate in the cytosol. Shikimate:NADP+ 5-oxidoreductase (EC 1.1.1.25), no gene assigned.
- H2O + 3-Lysolecithin -> Carboxylic acid + H+ + Glycerophosphocholine in the cytosol. 2-Acyl-sn-glycero-3-phosphocholine acylhydrolase (EC 3.1.1.5), no gene assigned.
- H2O + D-O-Phosphoserine -> Phosphate + H+ + D-Serine in the cytosol. D-O-Phosphoserine phosphohydrolase (EC 3.1.3.3), no gene assigned.
- H2O + NAD + 2-Propyn-1-al -> NADH + 2 H+ + Propynoate in the cytosol. 2-Propyn-1-al:NAD+ oxidoreductase (EC 1.2.1.3), no gene assigned.
- 2-Oxo-3-hydroxyisovalerate -> ALCTT in the cytosol. 2-Acetolactate methylmutase (EC 5.4.99.3, 1.1.1.86), no gene assigned.
- 2-Oxoglutarate + 4-Hydroxy-L-glutamate <-> L-Glutamate + 4-Hydroxy-2-oxoglutarate in the cytosol. 4-Hydroxy-L-glutamate:2-oxoglutarate aminotransferase (EC 2.6.1.23, 2.6.1.1), no gene assigned.
- ATP + L-Glutamate + 10-Formyltetrahydrofolate -> ADP + Phosphate + H+ + 10-Formyl-THF-L-glutamate in the cytosol. 10-Formyltetrahydrofolate:L-glutamate ligase (ADP-forming) (EC 6.3.2.12, 6.3.2.17), no gene assigned.
- ATP + L-Glutamate + 10-Formyl-THF-L-glutamate -> ADP + Phosphate + H+ + 10-Formyl-THF-polyglutamate in the cytosol. 10-Formyltetrahydrofolyl L-glutamate:L-glutamate gamma-ligase (EC 6.3.2.17), no gene assigned.
- H2O + Galactosylglycerol -> Glycerol + Galactose in the cytosol. Galactosylglycerol galactohydrolase (EC 3.2.1.23), no gene assigned.
- NAD + (S,S)-2,3-Butanediol <-> NADH + H+ + (S)-Acetoin in the cytosol. (S,S)-Butane-2,3-diol:NAD+ oxidoreductase (EC 1.1.1.76), no gene assigned.
- H2O + Digalactosylceramide -> Galactose + Cerebroside in the cytosol. Digalactosylceramide galactohydrolase (EC 3.2.1.22), no gene assigned.
- H2O + N-Acetylmuramoyl-Ala <-> L-Alanine + N-Acetyl-D-muramoate in the cytosol. N-Acetylmuramoyl-Ala amidohydrolase (EC 3.5.1.28), no gene assigned.
- H2O + N-Acetylmuramoyl-Ala <-> L-Alanine + N-Acetylmuramate in the cytosol. N-Acetylmuramoyl-Ala amidohydrolase (EC 3.5.1.28), no gene assigned.
- H2O + Globoside -> N-Acetyl-D-chondrosamine + Trihexosylceramide in the cytosol. Trihexosylceramide N-acetylhexosaminohydrolase (EC 3.2.1.52), no gene assigned.
- 3-Phospho-D-erythronate <-> H2O + Phosphoenol-4-deoxy-3-tetrulosonate in the cytosol. 3-Phospho-D-erythronate hydro-lyase (EC 4.2.1.11), no gene assigned.
- NADP + Phosphate + L-Glutamate1-semialdehyde <-> NADPH + L-Glutamyl 1-phosphate in the cytosol. (S)-4-Amino-5-oxopentanoate:NADP+ 5-oxidoreductase (EC 1.2.1.41), no gene assigned.
- H2O + Glycodeoxycholate <-> Glycine + Deoxycholate in the cytosol. Glycodeoxycholate amidohydrolase (EC 3.5.1.24), no gene assigned.
- H2O + L-Prolinylglycine <-> Glycine + L-Proline in the cytosol. aminopeptidase (pro-gly) (EC 3.4.11.2), no gene assigned.
- L-Proline + Ubiquinone-8 -> H+ + 1-Pyrroline-5-carboxylate + Ubiquinol-8 in the cytosol. proline oxidase (EC 1.5.1.2), no gene assigned.
- H2O + Taurodeoxycholate <-> Taurine + Deoxycholate in the cytosol. Taurodeoxycholate amidohydrolase (EC 3.5.1.24), no gene assigned.
- H2O + 1-Alkenylglycerophosphocholine -> H+ + Glycerophosphocholine + Alkenate in the cytosol. 1-(1-Alkenyl)-sn-glycero-3-phosphocholine acylhydrolase (EC 3.1.1.5), no gene assigned.
- FADH2 + 3alpha,7alpha-Dihydroxy-5beta-cholest-24-enoyl-CoA -> FAD + 3alpha,7alpha-Dihydroxy-5beta-cholestanoyl-CoA in the cytosol. rxn03129 (EC 1.3.99.-), no gene assigned.
- FADH2 + 3alpha,7alpha,12alpha-Trihydroxy-5beta-cholest-24-enoyl-CoA -> FAD + 3alpha,7alpha,12alpha-Trihydroxy-5beta-cholestanoyl-CoA in the cytosol. rxn03148 (EC 1.3.99.-), no gene assigned.
- H2O + ATP + Selenomethionine <-> Phosphate + PPi + Se-Adenosylselenomethionine in the cytosol. ATP:L-methione S-adenosyltransferase (EC 2.5.1.6), no gene assigned.
- NADPH + H+ + GDP-4-oxo-L-rhamnose -> NADP + GDP-L-rhamnose in the cytosol. dTDP-6-deoxy-L-mannose:NADP+ 4-oxidoreductase (EC 1.1.1.133), no gene assigned.
- NAD + 5beta-Cholestane-3alpha,7alpha,26-triol <-> NADH + H+ + 3alpha,7alpha-Dihydroxy-5beta-cholestan-26-al in the cytosol. rxn03282 (EC 1.1.1.1), no gene assigned.
- H2O + NAD + 3alpha,7alpha-Dihydroxy-5beta-cholestan-26-al -> NADH + 2 H+ + 3alpha,7alpha-Dihydroxy-5beta-cholestanate in the cytosol. 3alpha,7alpha-Dihydroxy-5beta-cholestan-26-al:NAD+ oxidoreductase (EC 1.2.1.3), no gene assigned.
- H2O + Se-Adenosylselenohomocysteine <-> Adenosine + Selenohomocysteine in the cytosol. Se-Adenosylselenohomocysteine hydrolase (EC 3.3.1.1), no gene assigned.
- H2O + Selenocystathionine -> L-Serine + Selenohomocysteine in the cytosol. L-Serine hydro-lyase (adding homocysteine) (EC 4.2.1.22), no gene assigned.
- ATP + NH3 + Undecaprenyl-diphospho-N-acetylmuramoyl--N-acetylglucosamine-L-ala-D-glu-meso-2-6-diaminopimeloyl-D-ala-D-ala -> ADP + Phosphate + H+ + Undecaprenyl-diphospho-N-acetylmuramoyl-(N-acetylglucosamine)-L-alanyl-D-glutaminyl-meso-2,6-diaminopimeloyl-D-alanyl-D-alanine in the cytosol. Undecaprenyl-diphospho-N-acetylmuramoyl-(N-acetylglucosamine)- (EC 6.3.1.2), no gene assigned.
- H2O + GA1 -> Galactose + GA2 in the cytosol. Gal-beta1->3GalNAc-beta1->4Gal-beta1->4Glc-beta1->1'Cer (EC 3.2.1.23), no gene assigned.
- H2O + GA2 -> N-Acetyl-D-chondrosamine + LacCer in the cytosol. beta-D-Galactosyl-1,4-beta-D-glucosylceramide (EC 3.2.1.52), no gene assigned.
- trans-3-Chloro-2-propene-1-ol -> 2 H+ + 3-Chloroallyl aldehyde in the cytosol. rxn03548 (EC 1.1.1.1), no gene assigned.
- H2O + 3-Chloroallyl aldehyde -> 3 H+ + cis-3-Chloroacrylic acid in the cytosol. ADPglucose:sn-glycerol-3-phosphate 2-beta-D-glucosyltransferase (EC 1.2.1.3), no gene assigned.
- cis-3-Chloro-2-propene-1-ol -> 2 H+ + 3-Chloroallyl aldehyde in the cytosol. rxn03549 (EC 1.1.1.1), no gene assigned.
- Phosphate + H+ + Lacto-N-biose <-> N-Acetyl-D-glucosamine + D-Galactose 1-phosphate in the cytosol. beta-D-Galactopyranosyl-(13)-N-acetyl-D-hexosamine:phosphate (EC 2.4.1.211), no gene assigned.
- Isopentenyldiphosphate + all-trans-Hexaprenyl diphosphate -> PPi + all-trans-Heptaprenyl diphosphate in the cytosol. trans-hexaprenyltranstransferase (EC 2.5.1.30), no gene assigned.
- NADPH + H+ + 2-Aminomalonate semialdehyde -> NADP + L-Serine in the cytosol. L-serine:NADP+ 3-oxidoreductase (EC 1.1.1.276), no gene assigned.
- NADH + H+ + L-Sorbose -> NAD + L-Iditol in the cytosol. L-iditol:NAD+ 2-oxidoreductase (EC 1.1.1.14), no gene assigned.
- NADPH + H+ + CoA-disulfide -> NADP + 2 CoA in the cytosol. CoA:NADP+ oxidoreductase (EC 1.8.1.14), no gene assigned.
- Isopentenyldiphosphate + all trans Decaprenyl diphosphate -> PPi + Bactoprenyl diphosphate in the cytosol. di-trans,poly-cis-decaprenyl-diphosphate:isopentenyl-diphosphate (EC 2.5.1.31), no gene assigned.
- Undecaprenyl-diphospho-N-acetylmuramoyl--N-acetylglucosamine-L-ala-D-glu-meso-2-6-diaminopimeloyl-D-ala-D-ala + two linked disacharide pentapeptide murein units (uncrosslinked, middle of chain) <-> Bactoprenyl diphosphate + three linked disacharide pentapeptide murein units (uncrosslinked, middle of chain) in the cytosol. murein polymerizing transglycosylase 2 (three linked units), no gene assigned.
- three linked disacharide pentapeptide murein units (uncrosslinked, middle of chain) <-> 2 D-Alanine + three disacharide linked murein units (pentapeptide crosslinked tetrapeptide (A2pm->D-ala) tetrapeptide corsslinked tetrapeptide (A2pm->D-ala)) (middle of chain) in the cytosol. murein crosslinking transpeptidase 1A:(A2pm->D-ala) (periplasm), no gene assigned.
- H2O + two disacharide linked murein units, pentapeptide crosslinked tetrapeptide (A2pm->D-ala) (middle of chain) <-> D-Alanine + two disacharide linked murein units, tetrapeptide corsslinked tetrapeptide (A2pm->D-ala) (middle of chain) in the cytosol. murein D,D-carboxypeptidase (murein5px4p) (periplasm) (EC 3.4.16.4), no gene assigned.
- H2O + three disacharide linked murein units (pentapeptide crosslinked tetrapeptide (A2pm->D-ala) tetrapeptide corsslinked tetrapeptide (A2pm->D-ala)) (middle of chain) <-> D-Alanine + three disacharide linked murein units (tetrapeptide crosslinked tetrapeptide (A2pm->D-ala) & tetrapeptide corsslinked tetrapeptide (A2pm->D-ala)) (middle of chain) in the cytosol. murein D,D-carboxypeptidase (murein5px4px4p) (periplasm) (EC 3.4.16.4), no gene assigned.
- H2O + two linked disacharide pentapeptide murein units (uncrosslinked, middle of chain) <-> D-Alanine + two linked disacharide pentapeptide and tetrapeptide murein units (uncrosslinked, middle of chain) in the cytosol. murein D,D-carboxypeptidase (murein5p5p) (periplasm) (EC 3.4.16.4), no gene assigned.
- H2O + two linked disacharide pentapeptide and tetrapeptide murein units (uncrosslinked, middle of chain) <-> D-Alanine + two linked disacharide tetrapeptide murein units (uncrosslinked, middle of chain) in the cytosol. murein D,D-carboxypeptidase (murein5p4p) (periplasm) (EC 3.4.16.4), no gene assigned.
- H2O + two linked disacharide pentapeptide and tripeptide murein units (uncrosslinked, middle of chain) <-> D-Alanine + two linked disacharide tetrapeptide and tripeptide murein units (uncrosslinked, middle of chain) in the cytosol. murein D,D-carboxypeptidase (murein5p3p) (periplasm) (EC 3.4.16.4), no gene assigned.
- H2O + two linked disacharide tetrapeptide murein units (uncrosslinked, middle of chain) <-> D-Alanine + two linked disacharide tetrapeptide and tripeptide murein units (uncrosslinked, middle of chain) in the cytosol. murein L,D-carboxypeptidase (murein4p4p) (periplasm) (EC 3.4.17.13), no gene assigned.
- H2O + two linked disacharide tetrapeptide and tripeptide murein units (uncrosslinked, middle of chain) <-> D-Alanine + two linked disacharide tripeptide murein units (uncrosslinked, middle of chain) in the cytosol. murein L,D-carboxypeptidase (murein4p3p) (periplasm) (EC 3.4.17.13), no gene assigned.
- H2O + two disacharide linked murein units, pentapeptide crosslinked tetrapeptide (A2pm->D-ala) (middle of chain) <-> two linked disacharide pentapeptide and tetrapeptide murein units (uncrosslinked, middle of chain) in the cytosol. murein D,D-endopeptidase (murein5px4p) (periplasm), no gene assigned.
- ATP + CoA + H+ + fa1 -> PPi + AMP + fa1coa in the cytosol. FACOAL140(ISO) (EC 6.2.1.3), no gene assigned.
- fa1coa + 1-isotetradecanoyl-sn-glycerol 3-phosphate -> CoA + 1,2-diisotetradecanoyl-sn-glycerol 3-phosphate in the cytosol. isotetradecanoyl-1-acylglycerol-3-phosphate O-acyltransferase (EC 2.3.1.51), no gene assigned.
- ATP + CoA + H+ + fa4 -> PPi + AMP + fa4coa in the cytosol. FACOAL150(anteiso) (EC 6.2.1.3), no gene assigned.
- fa4coa + 1-anteisopentadecanoyl-sn-glycerol 3-phosphate -> CoA + 1,2-dianteisopentadecanoyl-sn-glycerol 3-phosphate in the cytosol. anteisopentadecanoyl-1-acylglycerol-3-phosphate O-acyltransferase (EC 2.3.1.51), no gene assigned.
- ATP + CoA + H+ + fa3 -> PPi + AMP + fa3coa in the cytosol. FACOAL150(ISO) (EC 6.2.1.3), no gene assigned.
- fa3coa + 1-isopentadecanoyl-sn-glycerol 3-phosphate -> CoA + 1,2-diisopentadecanoyl-sn-glycerol 3-phosphate in the cytosol. isopentadecanoyl-1-acylglycerol-3-phosphate O-acyltransferase (EC 2.3.1.51), no gene assigned.
- ATP + CoA + H+ + fa6 -> PPi + AMP + fa6coa in the cytosol. FACOAL160(ISO) (EC 6.2.1.3), no gene assigned.
- fa6coa + 1-isohexadecanoyl-sn-glycerol 3-phosphate -> CoA + 1,2-diisohexadecanoyl-sn-glycerol 3-phosphate in the cytosol. isohexadecanoyl-1-acylglycerol-3-phosphate O-acyltransferase (EC 2.3.1.51), no gene assigned.
- ATP + CoA + H+ + fa12 -> PPi + AMP + fa12coa in the cytosol. FACOAL170(anteiso) (EC 6.2.1.3), no gene assigned.
- fa12coa + 1-anteisoheptadecanoyl-sn-glycerol 3-phosphate -> CoA + 1,2-dianteisoheptadecanoyl-sn-glycerol 3-phosphate in the cytosol. anteisoheptadecanoyl-1-acylglycerol-3-phosphate O-acyltransferase (EC 2.3.1.51), no gene assigned.
- ATP + CoA + H+ + fa11 -> PPi + AMP + fa11coa in the cytosol. FACOAL170(ISO) (EC 6.2.1.3), no gene assigned.
- fa11coa + 1-isoheptadecanoyl-sn-glycerol 3-phosphate -> CoA + 1,2-diisoheptadecanoyl-sn-glycerol 3-phosphate in the cytosol. isoheptadecanoyl-1-acylglycerol-3-phosphate O-acyltransferase (EC 2.3.1.51), no gene assigned.
- H2S2O3 + O-Acetyl-L-serine + trdrd -> Acetate + Sulfite + L-Cysteine + trdox in the cytosol. cysteine synthase (Thiosulfate) (EC 4.2.99.8, 2.5.1.47, 2.5.1.49), no gene assigned.
- H2O2 + 2 Cl- + 2 RH <-> 2 H2O + 2 RCl in the cytosol. Chloride:hydrogen-peroxide oxidoreductase (EC 1.11.1.10), no gene assigned.
- H2O2 + Cl- + RH <-> 2 H2O + RCl in the cytosol. chloride:hydrogen-peroxide oxidoreductase (EC 1.11.1.10), no gene assigned.
- NADH + NH3 + 2-Oxo acid -> H2O + NAD + alpha-Amino acid in the cytosol. rxn05778 (EC 1.4.1.1, 1.4.1.2, 1.4.1.3, 1.4.1.4, 1.4.1.5, 1.4.1.7, 1.4.1.8, 1.4.1.9, 1.4.1.10, 1.4.1.12, 1.4.1.15, 1.4.1.19, 1.4.1.20), no gene assigned.
- NADPH + NH3 + 2-Oxo acid -> H2O + NADP + alpha-Amino acid in the cytosol. rxn05779 (EC 1.4.1.1, 1.4.1.2, 1.4.1.3, 1.4.1.4, 1.4.1.5, 1.4.1.7, 1.4.1.8, 1.4.1.9, 1.4.1.10, 1.4.1.12, 1.4.1.15, 1.4.1.19, 1.4.1.20), no gene assigned.
- NADPH + CO2 + 2-Oxoglutarate -> NADP + 2 H+ + Oxalosuccinate in the cytosol. Oxalosuccinate:NADP+ oxidoreductase (decarboxylating) (EC 1.1.1.42), no gene assigned.
- H2O + NAD + RCHO -> NADH + Carboxylic acid + 2 H+ in the cytosol. Aldehyde:NAD+ oxidoreductase (EC 1.2.1.3), no gene assigned.
- NADH + H+ + Ketone -> NAD + Secondary alcohol in the cytosol. Secondary_alcohol:NAD+ oxidoreductase (EC 1.1.1.1), no gene assigned.
- H2O + Phosphate monoester -> Phosphate + Alcohol + H+ in the cytosol. Orthophosphoric-monoester phosphohydrolase (alkaline optimum) (EC 3.1.3.1, 3.1.3.2), no gene assigned.
- 2 NADH + H+ + L-Histidine -> H2O + 2 NAD + L-Histidinal in the cytosol. L-Histidinal:NAD+ oxidoreductase (EC 1.1.1.23), no gene assigned.
- NADP + H+ + Reducedferredoxin <-> NADPH + Oxidizedferredoxin in the cytosol. Ferredoxin:NADP+ oxidoreductase (EC 1.18.1.2), no gene assigned.
- 2 H2O + Lecithin -> 2 Carboxylic acid + 2 H+ + Glycerophosphocholine in the cytosol. 2-Lysophosphatidylcholine acylhydrolase (EC 3.1.1.5), no gene assigned.
- H2O + Triglyceride -> Carboxylic acid + H+ + 1,2-Diacyl-sn-glycerol in the cytosol. triacylglycerol acylhydrolase (EC 3.1.1.3, 3.1.1.34, 3.1.1.79), no gene assigned.
- H2O + 1,2-Diacyl-sn-glycerol -> Carboxylic acid + H+ + 2-Glyceride in the cytosol. 1,2-Diacyl-sn-glycerol acylhydrolase (EC 3.1.1.3), no gene assigned.
- NADH + H+ + Q -> NAD + QH2 in the cytosol. NADH:ubiquinone oxidoreductase (EC 1.6.5.3), no gene assigned.
- S-Adenosyl-L-methionine + DNA adenine -> S-Adenosyl-homocysteine + H+ + DNA 6-methylaminopurine in the cytosol. rxn06285 (EC 2.1.1.72), no gene assigned.
- tRNA uridine -> tRNA pseudouridine in the cytosol. tRNA-uridine uracilmutase (EC 5.4.99.12), no gene assigned.
- H2O + alpha-L-Fucoside -> Alcohol + L-Fucose in the cytosol. alpha-L-fucoside fucohydrolase (EC 3.2.1.51), no gene assigned.
- ATP + [L-Glutamate:ammonia ligase (ADP-forming)] -> PPi + Adenylyl-[L-glutamate:ammonia ligase (ADP-forming)] in the cytosol. ATP:[L-glutamate:ammonia ligase (ADP-forming)] adenylyltransferase (EC 2.7.7.42), no gene assigned.
- Base Q + tRNA guanine -> H+ + Guanine + tRNA queuine in the cytosol. tRNA-guanine:queuine tRNA-ribosyltransferase (EC 2.4.2.29), no gene assigned.
- H2O + (S)-2-Haloacid <-> 2 H+ + Halide + (R)-2-Hydroxyacid in the cytosol. (S)-2-haloacid halidohydrolase (EC 3.8.1.2, 3.8.1.10), no gene assigned.
- GDP-L-fucose + beta-D-Galactosyl-R <-> GDP + alpha-L-Fucosyl-1,2-beta-D-galactosyl-R in the cytosol. GDP-L-fucose:beta-D-galactosyl-R 2-fucosyltransferase (EC 2.4.1.69), no gene assigned.
- H2O + S-(2-Hydroxyacyl)glutathione -> GSH + 2-Hydroxy carboxylate in the cytosol. S-(2-Hydroxyacyl)glutathione hydrolase (EC 3.1.2.6), no gene assigned.
- 2 GSH + 2 H+ + Arsenate <-> H2O + Oxidized glutathione + Arsenite in the cytosol. arsenate reductase (EC 1.20.4.1), no gene assigned.
- H2O + N-Substituted aminoacyl-tRNA -> H+ + tRNA + N-Substituted amino acid in the cytosol. Aminoacyl-tRNA aminoacylhydrolase (EC 3.1.1.29), no gene assigned.
- trdrd + Ribonucleoside diphosphate -> H2O + 2'-Deoxyribonucleoside diphosphate + trdox in the cytosol. 2'-Deoxyribonucleoside diphosphate:oxidized-thioredoxin (EC 1.17.4.1), no gene assigned.
- Ribonucleoside triphosphate + trdrd -> H2O + 2'-Deoxyribonucleoside triphosphate + trdox in the cytosol. 2'-Deoxyribonucleoside triphosphate:oxydized-thioredoxin (EC 1.17.4.2), no gene assigned.
- ATP + H2CO3 + Holo-[carboxylase] <-> ADP + Phosphate + H+ + Carboxybiotin-carboxyl-carrier protein in the cytosol. biotin-carboxyl-carrier-protein:carbon-dioxide ligase (ADP-forming) (EC 6.3.4.14), no gene assigned.
- H2O + DGDG -> Galactose + MGDG in the cytosol. Digalactosyl-diacylglycerol galactohydrolase (EC 3.2.1.22), no gene assigned.
- ATP + H+ + BIOT + Apo-[acetyl-CoA carboxylase] -> PPi + AMP + Holo-[acetyl-CoA carboxylase] in the cytosol. Biotin:apo-[acetyl-CoA:carbondioxide ligase (ADP-forming)] ligase (EC 6.3.4.15), no gene assigned.
- H2O + GM1 -> Galactose + GM2 in the cytosol. D-Galactosyl-N-acetyl-D-galactosaminyl-(N-acetylneuraminyl)-D- (EC 3.2.1.23), no gene assigned.
- S-Adenosyl-L-methionine + Dihydroflavodoxin + [Formate C-acetyltransferase]-glycine <-> L-Methionine + 5'-Deoxyadenosine + Flavodoxin semiquinone + [Formate C-acetyltransferase]-glycin-2-yl radical in the cytosol. Formate acetyltransferase-glycine (EC 1.97.1.4), no gene assigned.